EMBL GEMs Clostridium symbiosum WAL 14163: Murein Recycling
Organism: Clostridium symbiosum WAL 14163
13 reactions and 13 genes.
The model file names no subsystems; reactions are grouped by the subsystem or pathway that their identifiers have in BiGG, VMH, KEGG or MetaCyc, so a group may be only a fragment of its pathway.

- D-Alanyl-D-alanine + H2O => 2 D-Alanine in the cytosol. D-alanine-D-alanine dipeptidase (EC 3.4.13.22), encoded by WP_003503836.1.
- H2O + Two disacharide linked murein units, tetrapeptide corsslinked tetrapeptide (A2pm->D-ala) (middle of chain) => Two linked disacharide tetrapeptide murein units (uncrosslinked, middle of chain) in the periplasm. Murein D,D-endopeptidase (murein4px4p) (periplasm), no gene assigned.
- Two linked disacharide tetrapeptide murein units (uncrosslinked, middle of chain) => 2 N-Acetyl-D-glucosamine(anhydrous)N-Acetylmuramyl-tetrapeptide in the periplasm. Murein lytic transglycosylase (murein4p4p) (periplasm), encoded by WP_003500712.1.
- N-Acetyl-D-glucosamine(anhydrous)N-Acetylmuramyl-tetrapeptide + H2O => D-Alanine + N-Acetyl-D-glucosamine(anhydrous)N-Acetylmuramyl-tripeptide in the periplasm. N-Acetyl-D-glucosamine(anhydrous)N-Acetylmuramyl-tetrapeptide L,D-carboxypeptidase (periplasmic), no gene assigned.
- N-Acetyl-D-glucosamine(anhydrous)N-Acetylmuramyl-tripeptide + H2O => L-alanine-D-glutamate-meso-2,6-diaminoheptanedioate + N-Acetyl-D-glucosamine(anhydrous)N-Acetylmuramic acid in the periplasm. N-Acetyl-D-glucosamine(anhydrous)N-Acetylmuramyl-tripeptide amidase (periplasm), no gene assigned.
- ATP [cytosol] + H2O [cytosol] + L-alanine-D-glutamate-meso-2,6-diaminoheptanedioate [periplasm] => L-alanine-D-glutamate-meso-2,6-diaminoheptanedioate [cytosol] + ADP [cytosol] + H+ [cytosol] + Phosphate [cytosol]. Tripeptide (LalaDgluMdap) transport via ABC system (periplasm), encoded by (QMP28_RS22730 and WP_003503262.1 and QMP28_RS16105 and QMP28_RS16115 and QMP28_RS13550) or (QMP28_RS22730 and WP_003503268.1 and WP_003504554.1 and QMP28_RS16115 and QMP28_RS13550) or (QMP28_RS22730 and WP_003504554.1 and QMP28_RS16105 and QMP28_RS16115 and QMP28_RS13550).
- L-alanine-D-glutamate-meso-2,6-diaminoheptanedioate + H2O => Meso-2,6-Diaminoheptanedioate + L-alanine-D-glutamate in the cytosol. L-alanyl-gamma-D-glutamyl-meso-diaminopimelate hydrolase, no gene assigned.
- L-alanine-D-glutamate <=> L-alanine-L-glutamate in the cytosol. L-alanyl-gamma-glutamate epimerase (EC 5.1.1.20), no gene assigned.
- L-alanine-L-glutamate + H2O => L-Alanine + L-Glutamate in the cytosol. L-alanyl-gamma-L-glutamate peptidase (EC 3.4.13.18), encoded by WP_003501227.1 or WP_004462361.1.
- L-alanine-D-glutamate-meso-2,6-diaminoheptanedioate + ATP + UDP-N-acetylmuramate => ADP + H+ + Phosphate + UDP-N-acetylmuramoyl-L-alanyl-D-gamma-glutamyl-meso-2,6-diaminopimelate in the cytosol. UDP-N-acetylmuramate:L-alanyl-gamma-D-glutamyl-meso-diaminopimelate ligase, no gene assigned.
- H2O + Two disacharide linked murein units, pentapeptide corsslinked tripeptide (A2pm->A2pm) (middle of chain) => Two linked disacharide pentapeptide and tripeptide murein units (uncrosslinked, middle of chain) in the periplasm. Murein L,D-endopeptidase (murein5px3p) (periplasm), encoded by QMP28_RS19105 or QMP28_RS19025.
- Two linked disacharide tetrapeptide and tripeptide murein units (uncrosslinked, middle of chain) => N-Acetyl-D-glucosamine(anhydrous)N-Acetylmuramyl-tripeptide + N-Acetyl-D-glucosamine(anhydrous)N-Acetylmuramyl-tetrapeptide in the periplasm. Murein lytic transglycosylase (murein4p3p) (periplasm), encoded by WP_003500712.1.
- Two linked disacharide tripeptide murein units (uncrosslinked, middle of chain) => 2 N-Acetyl-D-glucosamine(anhydrous)N-Acetylmuramyl-tripeptide in the periplasm. Murein lytic transglycosylase (murein3p3p) (periplasm), encoded by WP_003500712.1.